Cardiolipin Biosynthesis CL(18:1(9Z)/22:6(4Z,7Z,10Z,13Z,16Z,19Z)/20:5(5Z,8Z,11Z,14Z,17Z)/18:4(6Z,9Z,12Z,15Z)) (PW299540)

Organism: Mus musculus
Category: Metabolic
Propagated by homology from PW218070

Reactions among these elements
1. Dihydroxyacetone phosphate + NADH => Glycerol 3-phosphate + NAD; catalyst: Glycerol-3-phosphate dehydrogenase [NAD(+)], cytoplasmic (Gpd1)
2. Oleoyl-CoA + Glycerol 3-phosphate => Coenzyme A + LysoPA(18:1(9Z)/0:0); catalyst: Glycerol-3-phosphate acyltransferase (Gpam), glycerol-3-phosphate acyltransferase
3. LysoPA(18:1(9Z)/0:0) + Docosahexaenoyl-CoA => PA(18:1(9Z)/22:6(4Z,7Z,10Z,13Z,16Z,19Z)) + Coenzyme A; catalyst: 1-Acyl-sn-glycerol-3-phosphate acyltransferase epsilon (Agpat5)
4. Cytidine triphosphate + PA(18:1(9Z)/22:6(4Z,7Z,10Z,13Z,16Z,19Z)) => Pyrophosphate + CDP-DG(18:1(9Z)/22:6(4Z,7Z,10Z,13Z,16Z,19Z)); catalyst: Phosphatidate cytidylyltransferase 2 (Cds2)
5. CDP-DG(18:1(9Z)/22:6(4Z,7Z,10Z,13Z,16Z,19Z)) + Glycerol 3-phosphate => PGP(18:1(9Z)/22:6(4Z,7Z,10Z,13Z,16Z,19Z)) + Cytidine monophosphate; catalyst: CDP-diacylglycerol--glycerol-3-phosphate 3-phosphatidyltransferase, mitochondrial (Pgs1)

Proteins
Glycerol-3-phosphate dehydrogenase [NAD(+)], cytoplasmic (Gpd1, P13707); Glycerol-3-phosphate dehydrogenase [NAD(+)], cytoplasmic (Gpd1, Q5DTS5); 1-Acyl-sn-glycerol-3-phosphate acyltransferase epsilon (Agpat5, Q9D1E8); 1-acyl-sn-glycerol-3-phosphate acyltransferase epsilon (Agpat5, Q8CGN6); Phosphatidate cytidylyltransferase 2 (Cds2, Q99L43); Phosphatidate cytidylyltransferase 2 (Cds2, Q6NSU1); CDP-diacylglycerol--glycerol-3-phosphate 3-phosphatidyltransferase, mitochondrial (Pgs1, Q8BHF7); CDP-diacylglycerol--glycerol-3-phosphate 3-phosphatidyltransferase, mitochondrial (Pgs1, Q8R4R7); Phosphatidylglycerophosphatase and protein-tyrosine phosphatase 1 (Ptpmt1, Q66GT5); Phosphatidylglycerophosphatase and protein-tyrosine phosphatase 1 (Ptpmt1, Q9D622); Glycerol-3-phosphate acyltransferase; Cardiolipin synthase

Genes in the diagram
Gpam, Crls1

Metabolites
CDP-DG(18:1(9Z)/22:6(4Z,7Z,10Z,13Z,16Z,19Z)); Coenzyme A; Cytidine monophosphate; Cytidine triphosphate; Dihydroxyacetone phosphate; Docosahexaenoyl-CoA; Glycerol 3-phosphate; Hydrogen Ion; LysoPA(18:1(9Z)/0:0); NAD; NADH; Oleoyl-CoA; PA(18:1(9Z)/22:6(4Z,7Z,10Z,13Z,16Z,19Z)); PG(16:0/16:0); PGP(18:1(9Z)/22:6(4Z,7Z,10Z,13Z,16Z,19Z)); Phosphate; Pyrophosphate; Water

Description
Cardiolipin (CL) is an important component of the inner mitochondrial membrane where it constitutes about 20% of the total lipid composition. It is essential for the optimal function of numerous enzymes that are involved in mitochondrial energy metabolism (Wikipedia). Cardiolipin biosynthesis occurs mainly in the mitochondria, but there also exists an alternative synthesis route for CDP-diacylglycerol that takes place in the endoplasmic reticulum. This second route may supplement this pathway. All membrane-localized enzymes are coloured dark green in the image. First, dihydroxyacetone phosphate (or glycerone phosphate) from glycolysis is used by the cytosolic enzyme glycerol-3-phosphate dehydrogenase [NAD(+)] to synthesize sn-glycerol 3-phosphate. Second, the mitochondrial outer membrane enzyme glycerol-3-phosphate acyltransferase esterifies an acyl-group to the sn-1 position of sn-glycerol 3-phosphate to form 1-acyl-sn-glycerol 3-phosphate (lysophosphatidic acid or LPA). Third, the enzyme 1-acyl-sn-glycerol-3-phosphate acyltransferase converts LPA into phosphatidic acid (PA or 1,2-diacyl-sn-glycerol 3-phosphate) by esterifying an acyl-group to the sn-2 position of the glycerol backbone. PA is then transferred to the inner mitochondrial membrane to continue cardiolipin synthesis. Fourth, magnesium-dependent phosphatidate cytidylyltransferase catalyzes the conversion of PA into CDP-diacylglycerol. Fifth, CDP-diacylglycerol--glycerol-3-phosphate 3-phosphatidyltransferase synthesizes phosphatidylglycerophosphate (PGP). Sixth, phosphatidylglycerophosphatase and protein-tyrosine phosphatase dephosphorylates PGP to form phosphatidylglycerol (PG). Last, cardiolipin synthase catalyzes the synthesis of cardiolipin by transferring a phosphatidyl group from a second CDP-diacylglycerol to PG. It requires a divalent metal cation cofactor.